manoli_sucrose (SBGlab/PROMICON): Fatty Acid Metabolism
Organism: Pseudomonas putida KT2440
133 reactions and 12 genes.
The model file names no subsystems; reactions are grouped by the subsystem or pathway that their identifiers have in BiGG, VMH, KEGG or MetaCyc, so a group may be only a fragment of its pathway.

- Flavin adenine dinucleotide oxidized + Octadecenoyl CoA n C181CoA ⇌ Flavin adenine dinucleotide reduced + trans cis octadeca 2 9 dienoyl CoA in the cytosol. acyl CoA dehydrogenase acyl CoA dehydrogenase oleicyl CoA C181d9, encoded by PP_1893.
- S 3 hydroxy 9Z octadecenyl CoA ⇌ H2O + trans cis octadeca 2 9 dienoyl CoA in the cytosol. 3 hydroxyacyl CoA dehydratase 3 hydroxy 9Z octadecenyl CoA, encoded by PP_2136 or PP_2217.
- 3 hydroxy 11Z octadecenyl CoA ⇌ H2O + trans cis octadeca 2 11 dienoyl CoA in the cytosol. 3 hydroxyacyl CoA dehydratase 3 hydroxy 11Z octadecenyl CoA, encoded by PP_2136 or PP_2217.
- Flavin adenine dinucleotide oxidized + vaccenyl coenzyme A ⇌ Flavin adenine dinucleotide reduced + trans cis octadeca 2 11 dienoyl CoA in the cytosol. acyl CoA dehydrogenase vaccenyl CoA, encoded by PP_1893.
- S 3 hydroxy 9Z hexadecenyl CoA ⇌ H2O + trans cis hexadeca 2 9 dienoyl CoA in the cytosol. 3 hydroxyacyl CoA dehydratase 3 hydroxy 9Z hexadecenyl CoA, encoded by PP_2136 or PP_2217.
- Flavin adenine dinucleotide oxidized + Hexadecenoyl CoA n C161CoA ⇌ Flavin adenine dinucleotide reduced + trans cis hexadeca 2 9 dienoyl CoA in the cytosol. acyl CoA dehydrogenase cis hexadec 9 enoyl CoA, encoded by PP_1893.
- S 3 hydroxy 7Z tetradecenyl CoA ⇌ H2O + trans cis tetradeca 2 7 dienoyl CoA in the cytosol. 3 hydroxyacyl CoA dehydratase 3 hydroxy 7Z tetradecenyl CoA, encoded by PP_2136 or PP_2217.
- Flavin adenine dinucleotide oxidized + Tetradecenoyl CoA n C141CoA ⇌ Flavin adenine dinucleotide reduced + trans cis tetradeca 2 7 dienoyl CoA in the cytosol. acyl CoA dehydrogenase cis tetradec 7 enoyl CoA, encoded by PP_1893.
- S 3 hydroxy 5Z dodedecenyl CoA ⇌ H2O + trans cis dodedeca 2 5 dienoyl CoA in the cytosol. 3 hydroxyacyl CoA dehydratase 3 hydroxy 5Z dodedecenyl CoA, encoded by PP_2136 or PP_2217.
- Flavin adenine dinucleotide oxidized + cis dodedec 5 enoyl CoA ⇌ Flavin adenine dinucleotide reduced + trans cis dodedeca 2 5 dienoyl CoA in the cytosol. acyl CoA dehydrogenase cis dodedec 5 enoyl CoA C121d5, encoded by PP_1893.
- S 3 hydroxy 7Z hexadecenyl CoA ⇌ H2O + trans cis hexadeca 2 7 dienoyl CoA in the cytosol. 3 hydroxyacyl CoA dehydratase 3 hydroxy 7Z hexadecenyl CoA, encoded by PP_2136 or PP_2217.
- Flavin adenine dinucleotide oxidized + cis hexadec 7 enoyl CoA ⇌ Flavin adenine dinucleotide reduced + trans cis hexadeca 2 7 dienoyl CoA in the cytosol. acyl CoA dehydrogenase cis hexadec 7 enoyl CoA, encoded by PP_1893.
- S 3 hydroxy 5Z tetradecenyl CoA ⇌ H2O + trans cis tetradeca 2 5 dienoyl CoA in the cytosol. 3 hydroxyacyl CoA dehydratase 3 hydroxy 5Z tetradecenyl CoA, encoded by PP_2136 or PP_2217.
- Flavin adenine dinucleotide oxidized + cis tetradec 5 enoyl CoATetradecenoyl CoA n C141d5CoA ⇌ Flavin adenine dinucleotide reduced + trans cis tetradeca 2 5 dienoyl CoA in the cytosol. acyl CoA dehydrogenase cis tetradec 5 enoyl CoA, encoded by PP_1893.
- S 3 hydroxy 6Z octadecenyl CoA ⇌ H2O + trans cis octadeca 2 6 dienoyl CoA in the cytosol. 3 hydroxyacyl CoA dehydratase 3 hydroxy 6Z octadecenyl CoA, encoded by PP_2136 or PP_2217.
- Flavin adenine dinucleotide oxidized + petroselenic coenzyme A ⇌ Flavin adenine dinucleotide reduced + trans cis octadeca 2 6 dienoyl CoA in the cytosol. acyl CoA dehydrogenase petroselenyl CoA, encoded by PP_1893.
- S 3 hydroxy 4Z hexadecenyl CoA ⇌ H2O + trans cis hexadeca 2 4 dienoyl CoA in the cytosol. 3 hydroxyacyl CoA dehydratase 3 hydroxy 4Z hexadecenyl CoA, encoded by PP_2136 or PP_2217.
- Flavin adenine dinucleotide oxidized + cis hexadec 4 enoyl CoA ⇌ Flavin adenine dinucleotide reduced + trans cis hexadeca 2 4 dienoyl CoA in the cytosol. acyl CoA dehydrogenase cis hexadec 4 enoyl CoA, encoded by PP_1893.
- S 3 hydroxy 9Z 12Z octadecedienyl CoA ⇌ H2O + trans cis cis octadeca 2 9 12 trienoyl CoA in the cytosol. 3 hydroxyacyl CoA dehydratase 3 hydroxy 9Z 12Z octadec dienyl CoA, encoded by PP_2136 or PP_2217.
- Flavin adenine dinucleotide oxidized + linoleic coenzyme A ⇌ Flavin adenine dinucleotide reduced + trans cis cis octadeca 2 9 12 trienoyl CoA in the cytosol. acyl CoA dehydrogenase linoleic coenzyme A, encoded by PP_1893.
- S 3 hydroxy 7Z 10Z hexadecedienyl CoA ⇌ H2O + trans cis cis hexadeca 2 7 10 trienoyl CoA in the cytosol. 3 hydroxyacyl CoA dehydratase 3 hydroxy 7Z 10Z hexadec dienyl CoA, encoded by PP_2136 or PP_2217.
- Flavin adenine dinucleotide oxidized + cis cis hexadec 7 10 dienoyl CoA ⇌ Flavin adenine dinucleotide reduced + trans cis cis hexadeca 2 7 10 trienoyl CoA in the cytosol. acyl CoA dehydrogenase cis cis hexadec 7 10 dienoyl CoA, encoded by PP_1893.
- S 3 hydroxy 5Z 8Z tetradecedienyl CoA ⇌ H2O + trans cis cis tetradec 2 5 8 trienoyl CoA in the cytosol. 3 hydroxyacyl CoA dehydratase 3 hydroxy 5Z 8Z tetradec dienyl CoA, encoded by PP_2136 or PP_2217.
- Flavin adenine dinucleotide oxidized + cis cis tetradec 5 8 dienoyl CoA ⇌ Flavin adenine dinucleotide reduced + trans cis cis tetradec 2 5 8 trienoyl CoA in the cytosol. acyl CoA dehydrogenase cis cis tetradec 5 8 dienoyl CoA, encoded by PP_1893.
- S 3 hydroxy 6Z dodedecenyl CoA ⇌ H2O + trans cis dodedec 2 6 dienoyl CoA in the cytosol. 3 hydroxyacyl CoA dehydratase 3 hydroxy 6Z dodedecenyl CoA, encoded by PP_2136 or PP_2217.
- 3 Hydroxy 4Z decenoyl CoA ⇌ H2O + 2 trans 4 cis decadienoyl CoA in the cytosol. 3 hydroxyacyl CoA dehydratase 3 hydroxy 4Z decenyl CoA, encoded by PP_2136 or PP_2217.
- H + Nicotinamide adenine dinucleotide phosphate reduced + 2 trans 4 cis decadienoyl CoA → Nicotinamide adenine dinucleotide phosphate + trans Dec 2 enoyl CoA in the cytosol. 2 4 dienoyl CoA reductase, encoded by PP_2008.
- Flavin adenine dinucleotide oxidized + 4 cis decenoyl CoA ⇌ 2 trans 4 cis decadienoyl CoA + Flavin adenine dinucleotide reduced in the cytosol. acyl CoA dehydrogenase 4 cis decenoyl CoA, encoded by PP_1893.
- Nicotinamide adenine dinucleotide + 3 hydroxy 11Z octadecenyl CoA → H + Nicotinamide adenine dinucleotide reduced + 3 oxo 11Z octadecenyl CoA in the cytosol. 3 hydroxyacyl CoA dehydrogenase 3 oxo 11Z octadecenyl CoA, encoded by PP_2214 or PP_2136.
- Coenzyme_A + 3 oxo 11Z octadecenyl CoA → Acetyl_CoA + Hexadecenoyl CoA n C161CoA in the cytosol. acetyl CoA C acyltransferase cis hexadec 9 enoyl CoA, encoded by PP_2137 or PP_2215.
- Nicotinamide adenine dinucleotide + S 3 hydroxy 9Z hexadecenyl CoA → H + Nicotinamide adenine dinucleotide reduced + 3 oxo 9Z hexadecenyl CoA in the cytosol. 3 hydroxyacyl CoA dehydrogenase 3 oxo 9Z hexadecenyl CoA, encoded by PP_2214 or PP_2136.
- Coenzyme_A + 3 oxo 9Z hexadecenyl CoA → Acetyl_CoA + Tetradecenoyl CoA n C141CoA in the cytosol. acetyl CoA C acyltransferase cis tetradec 7 enoyl CoA, encoded by PP_2137 or PP_2215.
- Nicotinamide adenine dinucleotide + S 3 hydroxy 7Z tetradecenyl CoA → H + Nicotinamide adenine dinucleotide reduced + 3 oxo 7Z tetradecenyl CoA in the cytosol. 3 hydroxyacyl CoA dehydrogenase 3 oxo 7Z tetradecenyl CoA, encoded by PP_2214 or PP_2136.
- Coenzyme_A + 3 oxo 7Z tetradecenyl CoA → Acetyl_CoA + cis dodedec 5 enoyl CoA in the cytosol. acetyl CoA C acyltransferase cis dodedec 5 enoyl CoA C121d5, encoded by PP_2137 or PP_2215.
- Nicotinamide adenine dinucleotide + S 3 hydroxy 5Z dodedecenyl CoA → H + Nicotinamide adenine dinucleotide reduced + 3 oxo 5Z dodedecenyl CoA in the cytosol. 3 hydroxyacyl CoA dehydrogenase 3 oxo 5Z dodedecenyl CoA, encoded by PP_2214 or PP_2136.
- Coenzyme_A + 3 oxo 5Z dodedecenyl CoA → cis dec 3 enoyl CoAdecenoyl CoA n C101CoA + Acetyl_CoA in the cytosol. acetyl CoA C acyltransferase cis dec 3 enoyl CoA C101d3, encoded by PP_2215 or PP_2137.
- cis dec 3 enoyl CoAdecenoyl CoA n C101CoA → trans Dec 2 enoyl CoA in the cytosol. decenyl coa cis trans isomerization cis dec 3 enoyl CoA, encoded by PP_2136.
- Nicotinamide adenine dinucleotide + S 3 hydroxy 9Z octadecenyl CoA → H + Nicotinamide adenine dinucleotide reduced + 3 oxo 9Z octadecenyl CoA in the cytosol. 3 hydroxyacyl CoA dehydrogenase 3 oxo 9Z octadecenyl CoA, encoded by PP_2214 or PP_2136.
- Coenzyme_A + 3 oxo 9Z octadecenyl CoA → Acetyl_CoA + cis hexadec 7 enoyl CoA in the cytosol. acetyl CoA C acyltransferase cis hexadec 7 enoyl CoA, encoded by PP_2137 or PP_2215.
- Nicotinamide adenine dinucleotide + S 3 hydroxy 7Z hexadecenyl CoA → H + Nicotinamide adenine dinucleotide reduced + 3 oxo 7Z hexadecenyl CoA in the cytosol. 3 hydroxyacyl CoA dehydrogenase 3 oxo 7Z hexadecenyl CoA, encoded by PP_2214 or PP_2136.
- Coenzyme_A + 3 oxo 7Z hexadecenyl CoA → Acetyl_CoA + cis tetradec 5 enoyl CoATetradecenoyl CoA n C141d5CoA in the cytosol. acetyl CoA C acyltransferase cis tetradec 5 enoyl CoA, encoded by PP_2137 or PP_2215.
- Nicotinamide adenine dinucleotide + S 3 hydroxy 5Z tetradecenyl CoA → H + Nicotinamide adenine dinucleotide reduced + 3 oxo 5Z tetradecenyl CoA in the cytosol. 3 hydroxyacyl CoA dehydrogenase 3 oxo 5Z tetradecenyl CoA, encoded by PP_2214 or PP_2136.
- Coenzyme_A + 3 oxo 5Z tetradecenyl CoA → cis dodedec 3 enoyl CoAdodedecenoyl CoA n C121d3CoA + Acetyl_CoA in the cytosol. acetyl CoA C acyltransferase cis dodedec 3 enoyl CoA C121d3, encoded by PP_2137 or PP_2215.
- cis dodedec 3 enoyl CoAdodedecenoyl CoA n C121d3CoA → trans Dodec 2 enoyl CoA in the cytosol. dodecenyl coa cis trans isomerization cis dodec 3 enoyl CoA, encoded by PP_2136.
- Nicotinamide adenine dinucleotide + S 3 hydroxy 6Z octadecenyl CoA → H + Nicotinamide adenine dinucleotide reduced + 3 oxo 6Z octadecenyl CoA in the cytosol. 3 hydroxyacyl CoA dehydrogenase 3 oxo 6Z octadecenyl CoA, encoded by PP_2214 or PP_2136.
- Coenzyme_A + 3 oxo 6Z octadecenyl CoA → Acetyl_CoA + cis hexadec 4 enoyl CoA in the cytosol. acetyl CoA C acyltransferase cis hexadec 4 enoyl CoA, encoded by PP_2137 or PP_2215.
- Nicotinamide adenine dinucleotide + S 3 hydroxy 4Z hexadecenyl CoA → H + Nicotinamide adenine dinucleotide reduced + 3 oxo 4Z hexadecenyl CoA in the cytosol. 3 hydroxyacyl CoA dehydrogenase 3 oxo 4Z hexadecenyl CoA, encoded by PP_2214 or PP_2136.
- Coenzyme_A + 3 oxo 4Z hexadecenyl CoA → Acetyl_CoA + cis tetradec 2 enoyl CoATetradecenoyl CoA n C141 2Z CoA in the cytosol. acetyl CoA C acyltransferase cis tetradec 2 enoyl CoA, encoded by PP_2137 or PP_2215.
- cis tetradec 2 enoyl CoATetradecenoyl CoA n C141 2Z CoA ⇌ trans Tetradec 2 enoyl CoA in the cytosol. cis trans enoyl CoA isomerase cis tetradec 2 enoyl CoA, no gene assigned.
- Nicotinamide adenine dinucleotide + S 3 hydroxy 9Z 12Z octadecedienyl CoA → H + Nicotinamide adenine dinucleotide reduced + 3 oxo 9Z 12Z octadec dienyl CoA in the cytosol. 3 hydroxyacyl CoA dehydrogenase 3 oxo 9Z 12Z octadec dienyl CoA, encoded by PP_2214 or PP_2136.
- Coenzyme_A + 3 oxo 9Z 12Z octadec dienyl CoA → Acetyl_CoA + cis cis hexadec 7 10 dienoyl CoA in the cytosol. acetyl CoA C acyltransferase cis cis hexadec 7 10 dienoyl CoA, encoded by PP_2137 or PP_2215.
- Nicotinamide adenine dinucleotide + S 3 hydroxy 7Z 10Z hexadecedienyl CoA → H + Nicotinamide adenine dinucleotide reduced + 3 oxo 7Z 10Z hexadec dienyl CoA in the cytosol. 3 hydroxyacyl CoA dehydrogenase 3 oxo 7Z 10Z hexadec dienyl CoA, encoded by PP_2214 or PP_2136.
- Coenzyme_A + 3 oxo 7Z 10Z hexadec dienyl CoA → Acetyl_CoA + cis cis tetradec 5 8 dienoyl CoA in the cytosol. acetyl CoA C acyltransferase cis cis tetradec 5 8 dienoyl CoA, encoded by PP_2137 or PP_2215.
- Nicotinamide adenine dinucleotide + S 3 hydroxy 5Z 8Z tetradecedienyl CoA → H + Nicotinamide adenine dinucleotide reduced + 3 oxo 5Z 8Z tetradec dienyl CoA in the cytosol. 3 hydroxyacyl CoA dehydrogenase 3 oxo 5Z 8Z tetradec dienyl CoA, encoded by PP_2214 or PP_2136.
- Coenzyme_A + 3 oxo 5Z 8Z tetradec dienyl CoA → cis cis dodedec 3 6 dienoyl CoA + Acetyl_CoA in the cytosol. acetyl CoA C acyltransferase cis cis dodedec 3 6 dienoyl CoA, encoded by PP_2137 or PP_2215.
- cis cis dodedec 3 6 dienoyl CoA → trans cis dodedec 2 6 dienoyl CoA in the cytosol. cis trans isomerization cis trans isomerization 3Z 6Z dodec dienoyl CoA, encoded by PP_2136.
- Nicotinamide adenine dinucleotide + S 3 hydroxy 6Z dodedecenyl CoA → H + Nicotinamide adenine dinucleotide reduced + 3 oxo 6Z dodedecenyl CoA in the cytosol. 3 hydroxyacyl CoA dehydrogenase 3 oxo 6Z dodedecenyl CoA, encoded by PP_2214 or PP_2136.
- Coenzyme_A + 3 oxo 6Z dodedecenyl CoA → Acetyl_CoA + 4 cis decenoyl CoA in the cytosol. acetyl CoA C acyltransferase 4 cis decenoyl CoA, encoded by PP_2137 or PP_2215.
- Nicotinamide adenine dinucleotide + 3 Hydroxy 4Z decenoyl CoA → H + Nicotinamide adenine dinucleotide reduced + 3 oxo 4Z decenoyl CoA in the cytosol. 3 hydroxyacyl CoA dehydrogenase 3 oxo 4Z decenyl CoA, encoded by PP_2214 or PP_2136.
- H2O + Triacylglycerol hexadecanoate → H + 1 2 Diacyl sn glycerol dihexadecanoyl n C160 + Hexadecanoate n C160 in the extracellular space. triacylglycerol lipase extracellular hexadecanoate, encoded by PP_4854.
- 1 2 Diacyl sn glycerol dihexadecanoyl n C160 + H2O → H + 1 Acyl sn glycerol hexadecanoate + Hexadecanoate n C160 in the extracellular space. Diacyl sn glycerol lipase extracellular hexadecanoate, encoded by PP_4854.
- H2O + 1 Acyl sn glycerol hexadecanoate → H + Hexadecanoate n C160 + Glycerol in the extracellular space. acylglycerol lipase extracellular hexadecanoate, encoded by PP_4854.
- H2O + Triacylglycerol octadecanoate → H + 1 2 Diacyl sn glycerol dioctadecanoyl n C180 + octadecanoate n C180 in the extracellular space. triacylglycerol lipase extracellular octadecanoate, encoded by PP_4854.
- H2O + 1 2 Diacyl sn glycerol dioctadecanoyl n C180 → H + 1 Acyl sn glycerol octadecanoate + octadecanoate n C180 in the extracellular space. Diacyl sn glycerol lipase extracellular octadecanoate, encoded by PP_4854.
- H2O + 1 Acyl sn glycerol octadecanoate → H + octadecanoate n C180 + Glycerol in the extracellular space. acylglycerol lipase extracellular octadecanoate, encoded by PP_4854.
- H2O + Triacylglycerol nC181d9 → H + 1 2 Diacyl sn glycerol nC181d9 + octadecenoate n C181 in the extracellular space. triacylglycerol lipase extracellular nC181d9, encoded by PP_4854.
- H2O + 1 2 Diacyl sn glycerol nC181d9 → H + 1 Acyl sn glycerol nC181d9 + octadecenoate n C181 in the extracellular space. Diacyl sn glycerol lipase extracellular nC181d9, encoded by PP_4854.
- H2O + 1 Acyl sn glycerol nC181d9 → H + octadecenoate n C181 + Glycerol in the extracellular space. acylglycerol lipase extracellular nC181d9, encoded by PP_4854.
- H2O + Triacylglycerol nC182d9d12 → H + 1 2 Diacyl sn glycerol nC182d9d12 + linoleic acid all cis C182 n 6 in the extracellular space. triacylglycerol lipase extracellular nC181d9d12, encoded by PP_4854.
- H2O + 1 2 Diacyl sn glycerol nC182d9d12 → H + 1 Acyl sn glycerol nC182d9d12 + linoleic acid all cis C182 n 6 in the extracellular space. Diacyl sn glycerol lipase extracellular nC181d9d12, encoded by PP_4854.
- H2O + 1 Acyl sn glycerol nC182d9d12 → H + linoleic acid all cis C182 n 6 + Glycerol in the extracellular space. acylglycerol lipase extracellular nC181d9d12, encoded by PP_4854.
- Flavin adenine dinucleotide oxidized + Heptanoyl_CoA ⇌ Flavin adenine dinucleotide reduced + Hep 2 enoyl CoA in the cytosol. acyl CoA dehydrogenase heptanoyl CoA, encoded by PP_1893.
- H2O + Hep 2 enoyl CoA ⇌ 3 Hydroxyheptanoyl CoA in the cytosol. 3 hydroxyacyl CoA dehydratase 3 hydroxyheptanoyl CoA, encoded by PP_2136 or PP_2217.
- Nicotinamide adenine dinucleotide + 3 Hydroxyheptanoyl CoA → H + Nicotinamide adenine dinucleotide reduced + 3 oxoheptanoyl CoA in the cytosol. 3 hydroxyacyl CoA dehydrogenase 3 oxoheptaryl CoA, encoded by PP_2136 or PP_2214.
- Coenzyme_A + 3 oxoheptanoyl CoA → Acetyl_CoA + Pentanoyl_CoA in the cytosol. acetyl CoA C acyltransferase 3 oxoheptaryl CoA, encoded by PP_2137 or PP_2215.
- H2O + Pentanoyl_CoA → H + Coenzyme_A + Pentanoate in the cytosol. fatty acid CoA thioesterase pentanoate, encoded by PP_4762.
- ATP [cytosol] + H [periplasm] + Coenzyme_A [cytosol] + vaccenic_acid [periplasm] → H [cytosol] + AMP [cytosol] + Diphosphate [cytosol] + vaccenyl coenzyme A [cytosol]. fatty acid CoA ligase octadecenoate transport via vectoral Co A coupling, encoded by PP_4549 or PP_4550 or PP_2213.
- ATP [cytosol] + H [periplasm] + Coenzyme_A [cytosol] + petroselaidic_acid [periplasm] → H [cytosol] + AMP [cytosol] + Diphosphate [cytosol] + petroselenic coenzyme A [cytosol]. fatty acid CoA ligase petroselenic acid transport via vectoral Co A coupling, encoded by PP_4549 or PP_4550 or PP_2213.
- ATP [cytosol] + H [periplasm] + Coenzyme_A [cytosol] + linoleic acid all cis C182 n 6 [periplasm] → H [cytosol] + AMP [cytosol] + Diphosphate [cytosol] + linoleic coenzyme A [cytosol]. fatty acid CoA ligase linoleic acid transport via vectoral Co A coupling, encoded by PP_4549 or PP_4550 or PP_2213.
- ATP + Coenzyme_A + Pentanoate → AMP + Diphosphate + Pentanoyl_CoA in the cytosol. fatty acid CoA ligase pentanoate, encoded by PP_4549 or PP_4550.
- ATP + Coenzyme_A + Hexanoate n C60 → AMP + Diphosphate + Hexanoyl CoA n C60CoA in the cytosol. fatty acid CoA ligase hexanoate, encoded by PP_4549 or PP_4550.
- ATP [cytosol] + H [periplasm] + Coenzyme_A [cytosol] + heptanoate [periplasm] → H [cytosol] + AMP [cytosol] + Diphosphate [cytosol] + Heptanoyl_CoA [cytosol]. fatty acid CoA ligase heptanoate transport via vectoral Co A coupling, encoded by PP_2213 or PP_4549 or PP_4550.
- H2O + Heptanoyl_CoA → H + Coenzyme_A + heptanoate in the cytosol. fatty acid CoA thioesterase heptanoate, encoded by PP_4762.
- ATP + Coenzyme_A + Nonanoate → AMP + Diphosphate + Nonanoyl_CoA in the cytosol. fatty acid CoA ligase nonanoic acid, encoded by PP_4549 or PP_4550.
- Flavin adenine dinucleotide oxidized + Nonanoyl_CoA ⇌ Flavin adenine dinucleotide reduced + nona 2 enoyl CoA in the cytosol. acyl CoA dehydrogenase nonanoyl CoA, encoded by PP_1893.
- H2O + nona 2 enoyl CoA ⇌ 3 Hydroxynonanoyl CoA in the cytosol. 3 hydroxyacyl CoA dehydratase 3 hydroxynonanoyl CoA, encoded by PP_2217 or PP_2136.
- Nicotinamide adenine dinucleotide + 3 Hydroxynonanoyl CoA → H + Nicotinamide adenine dinucleotide reduced + 3 Oxononanoyl CoA in the cytosol. 3 hydroxyacyl CoA dehydrogenase 3 oxononaryl CoA, encoded by PP_2136 or PP_2214.
- Coenzyme_A + 3 Oxononanoyl CoA → Acetyl_CoA + Heptanoyl_CoA in the cytosol. acetyl CoA C acyltransferase 3 oxononaryl CoA, encoded by PP_2137 or PP_2215.
- H2O + Nonanoyl_CoA → H + Coenzyme_A + Nonanoate in the cytosol. fatty acid CoA thioesterase nonanoate, encoded by PP_4762.
- ATP [cytosol] + H [periplasm] + Coenzyme_A [cytosol] + Nonanoate [periplasm] → H [cytosol] + AMP [cytosol] + Diphosphate [cytosol] + Nonanoyl_CoA [cytosol]. fatty acid CoA ligase nonanoic acid transport via vectoral Co A coupling, encoded by PP_2213 or PP_4549 or PP_4550.
- ATP [cytosol] + H [periplasm] + Coenzyme_A [cytosol] + 10 Phenyldecanoic acid [periplasm] → H [cytosol] + AMP [cytosol] + Diphosphate [cytosol] + Phenyl Decanoyl CoA Phe C100CoA [cytosol]. fatty acid CoA ligase Phenyl decanoate transport via vectoral Co A coupling, encoded by PP_4549 or PP_4550 or PP_2213.
- Flavin adenine dinucleotide oxidized + Phenyl Decanoyl CoA Phe C100CoA ⇌ Flavin adenine dinucleotide reduced + Phenyl deca 2 enoyl CoA in the cytosol. acyl CoA dehydrogenase Phenyldecanoyl CoA, encoded by PP_1893.
- H2O + Phenyl deca 2 enoyl CoA ⇌ 3 Hydroxyphenyldecanoyl CoA in the cytosol. 3 hydroxyacyl CoA dehydratase 3 hydroxyphenyldecanoyl CoA, encoded by PP_2136 or PP_2217.
- Nicotinamide adenine dinucleotide + 3 Hydroxyphenyldecanoyl CoA → H + Nicotinamide adenine dinucleotide reduced + 3 Oxophenyldecanoyl CoA in the cytosol. 3 hydroxyacyl CoA dehydrogenase 3 oxophenydecanoyl CoA, encoded by PP_2136.
- Coenzyme_A + 3 Oxophenyldecanoyl CoA → Acetyl_CoA + Phenyl Octanoyl CoA Phe C80CoA in the cytosol. acetyl CoA C acyltransferase 3 oxophenyldecanoyl CoA, encoded by PP_2137.
- Flavin adenine dinucleotide oxidized + Phenyl Octanoyl CoA Phe C80CoA ⇌ Flavin adenine dinucleotide reduced + Phenyl octa 2 enoyl CoA in the cytosol. acyl CoA dehydrogenase Phenyloctanoyl CoA, encoded by PP_1893.
- H2O + Phenyl octa 2 enoyl CoA ⇌ 3 Hydroxyphenyloctanoyl CoA in the cytosol. 3 hydroxyacyl CoA dehydratase 3 hydroxyphenyloctanoyl CoA, encoded by PP_2217 or PP_2136.
- Nicotinamide adenine dinucleotide + 3 Hydroxyphenyloctanoyl CoA → H + Nicotinamide adenine dinucleotide reduced + 3 Oxophenyloctanoyl CoA in the cytosol. 3 hydroxyacyl CoA dehydrogenase 3 oxophenyoctanoyl CoA, encoded by PP_2136.
- Coenzyme_A + 3 Oxophenyloctanoyl CoA → Acetyl_CoA + Phenyl Hexanoyl CoA Phe C160CoA in the cytosol. acetyl CoA C acyltransferase 3 oxophenyloctanoyl CoA, encoded by PP_2137.
- Flavin adenine dinucleotide oxidized + Phenyl Hexanoyl CoA Phe C160CoA ⇌ Flavin adenine dinucleotide reduced + Phenyl hexa 2 enoyl CoA in the cytosol. acyl CoA dehydrogenase Phenylhexanoyl CoA, encoded by PP_1893.
- H2O + Phenyl hexa 2 enoyl CoA ⇌ 3 Hydroxyphenylhexanoyl CoA in the cytosol. 3 hydroxyacyl CoA dehydratase 3 hydroxyphenylhexanoyl CoA, encoded by PP_2217 or PP_2136.
- Nicotinamide adenine dinucleotide + 3 Hydroxyphenylhexanoyl CoA → H + Nicotinamide adenine dinucleotide reduced + 3 Oxophenylhexanoyl CoA in the cytosol. 3 hydroxyacyl CoA dehydrogenase 3 oxophenyhexanoyl CoA, encoded by PP_2136.
- Coenzyme_A + 3 Oxophenylhexanoyl CoA → Acetyl_CoA + 4 Phenyl butyryl CoA Phe C4CoA in the cytosol. acetyl CoA C acyltransferase 3 oxophenylhexanoyl CoA, encoded by PP_2137.
- Flavin adenine dinucleotide oxidized + 4 Phenyl butyryl CoA Phe C4CoA ⇌ Flavin adenine dinucleotide reduced + 4 Phenyl but 2 enoyl CoA in the cytosol. acyl CoA dehydrogenase Phenylbutyryl CoA, encoded by PP_1893.
- H2O + 4 Phenyl but 2 enoyl CoA ⇌ 3 Hydroxyphenylbutanoyl CoA in the cytosol. 3 hydroxyacyl CoA dehydratase 3 hydroxyphenylbutyryl CoA, encoded by PP_2217 or PP_2136.
- Nicotinamide adenine dinucleotide + 3 Hydroxyphenylbutanoyl CoA → H + Nicotinamide adenine dinucleotide reduced + 3 Oxophenylbutanoyl CoA in the cytosol. 3 hydroxyacyl CoA dehydrogenase 3 oxophenybutyryl CoA, encoded by PP_2136.
- Coenzyme_A + 3 Oxophenylbutanoyl CoA → Acetyl_CoA + Phenylacetyl_CoA in the cytosol. acetyl CoA C acyltransferase 3 oxophenylbutyryl CoA, encoded by PP_2137.
- ATP [cytosol] + H [periplasm] + Coenzyme_A [cytosol] + 5 phenylvaleric acid [periplasm] → H [cytosol] + AMP [cytosol] + Diphosphate [cytosol] + Phenyl Pentanoyl CoA Phe C50CoA [cytosol]. fatty acid CoA ligase Phenyl pentanoate transport via vectoral Co A coupling, encoded by PP_4549 or PP_4550 or PP_2213.
- Flavin adenine dinucleotide oxidized + Phenyl Pentanoyl CoA Phe C50CoA ⇌ Flavin adenine dinucleotide reduced + Phenyl pent 2 enoyl CoA in the cytosol. acyl CoA dehydrogenase Phenylpentanoyl CoA, encoded by PP_1893.
- H2O + Phenyl pent 2 enoyl CoA ⇌ 3 Hydroxyphenylpentanoyl CoA in the cytosol. 3 hydroxyacyl CoA dehydratase 3 hydroxyphenylpentanoyl CoA, encoded by PP_2136 or PP_2217.
- Nicotinamide adenine dinucleotide + 3 Hydroxyphenylpentanoyl CoA → H + Nicotinamide adenine dinucleotide reduced + 3 Oxophenylpentanoyl CoA in the cytosol. 3 hydroxyacyl CoA dehydrogenase 3 oxophenypentanoyl CoA, encoded by PP_2136.
- Coenzyme_A + 3 Oxophenylpentanoyl CoA → Acetyl_CoA + 3 Phenyl propionyl CoA Phe C30 CoA in the cytosol. acetyl CoA C acyltransferase 3 oxophenylpentaoyl CoA, encoded by PP_2137.
- Flavin adenine dinucleotide oxidized + 3 Phenyl propionyl CoA Phe C30 CoA ⇌ Flavin adenine dinucleotide reduced + Cinnamoyl_CoA in the cytosol. acyl CoA dehydrogenase Phenylpropionyl CoA, encoded by PP_1893.
- H2O + Cinnamoyl_CoA → H + Coenzyme_A + trans_Cinnamate in the cytosol. Cinnamoyl CoA Hydrolase, no gene assigned.
- ATP [cytosol] + H [periplasm] + Coenzyme_A [cytosol] + 6 Phenylhexanoic acid [periplasm] → H [cytosol] + AMP [cytosol] + Diphosphate [cytosol] + Phenyl Hexanoyl CoA Phe C160CoA [cytosol]. fatty acid CoA ligase Phenyl hexanoate transport via vectoral Co A coupling, encoded by PP_4549 or PP_4550 or PP_2213.
- ATP [cytosol] + H [periplasm] + Coenzyme_A [cytosol] + 7 Phenylheptanoic acid [periplasm] → H [cytosol] + AMP [cytosol] + Diphosphate [cytosol] + Phenyl Heptanoyl CoA Phe C70CoA [cytosol]. fatty acid CoA ligase Phenyl heptanoate transport via vectoral Co A coupling, encoded by PP_4549 or PP_4550 or PP_2213.
- Flavin adenine dinucleotide oxidized + Phenyl Heptanoyl CoA Phe C70CoA ⇌ Flavin adenine dinucleotide reduced + Phenyl hepta 2 enoyl CoA in the cytosol. acyl CoA dehydrogenase Phenylheptanoyl CoA, encoded by PP_1893.
- H2O + Phenyl hepta 2 enoyl CoA ⇌ 3 Hydroxyphenylheptanoyl CoA in the cytosol. 3 hydroxyacyl CoA dehydratase 3 hydroxyphenylheptanoyl CoA, encoded by PP_2136 or PP_2217.
- Nicotinamide adenine dinucleotide + 3 Hydroxyphenylheptanoyl CoA → H + Nicotinamide adenine dinucleotide reduced + 3 Oxophenylheptanoyl CoA in the cytosol. 3 hydroxyacyl CoA dehydrogenase 3 oxophenyheptanoyl CoA, encoded by PP_2136.
- Coenzyme_A + 3 Oxophenylheptanoyl CoA → Acetyl_CoA + Phenyl Pentanoyl CoA Phe C50CoA in the cytosol. acetyl CoA C acyltransferase 3 oxophenylheptanoyl CoA, encoded by PP_2137.
- ATP [cytosol] + H [periplasm] + Coenzyme_A [cytosol] + 8 Phenyloctanoic acid [periplasm] → H [cytosol] + AMP [cytosol] + Diphosphate [cytosol] + Phenyl Octanoyl CoA Phe C80CoA [cytosol]. fatty acid CoA ligase Phenyl octanoate transport via vectoral Co A coupling, encoded by PP_4549 or PP_4550 or PP_2213.
- ATP [cytosol] + H [periplasm] + Coenzyme_A [cytosol] + 9 Phenylnonanoic acid [periplasm] → H [cytosol] + AMP [cytosol] + Diphosphate [cytosol] + Phenyl nonanoyl CoA Phe C90CoA [cytosol]. fatty acid CoA ligase Phenyl nonanoate transport via vectoral Co A coupling, encoded by PP_4549 or PP_4550 or PP_2213.
- Flavin adenine dinucleotide oxidized + Phenyl nonanoyl CoA Phe C90CoA ⇌ Flavin adenine dinucleotide reduced + Phenyl nona 2 enoyl CoA in the cytosol. acyl CoA dehydrogenase Phenylnonanoyl CoA, encoded by PP_1893.
- H2O + Phenyl nona 2 enoyl CoA ⇌ 3 Hydroxyphenylnonanoyl CoA in the cytosol. 3 hydroxyacyl CoA dehydratase 3 hydroxyphenylnonanoyl CoA, encoded by PP_2217 or PP_2136.
- Nicotinamide adenine dinucleotide + 3 Hydroxyphenylnonanoyl CoA → H + Nicotinamide adenine dinucleotide reduced + 3 Oxophenylnonanoyl CoA in the cytosol. 3 hydroxyacyl CoA dehydrogenase 3 oxophenynonanoyl CoA, encoded by PP_2136.
- Coenzyme_A + 3 Oxophenylnonanoyl CoA → Acetyl_CoA + Phenyl Heptanoyl CoA Phe C70CoA in the cytosol. acetyl CoA C acyltransferase 3 oxophenylnonanoyl CoA, encoded by PP_2137.
- ATP [cytosol] + H [periplasm] + Coenzyme_A [cytosol] + 6 acetylthiohexanoic acid [periplasm] → H [cytosol] + AMP [cytosol] + Diphosphate [cytosol] + 6 Acetylthiohexanoyl CoA [cytosol]. fatty acid CoA ligase 6 acetylthiohexanoate transport via vectoral Co A coupling, encoded by PP_4549 or PP_4550 or PP_2213.
- Flavin adenine dinucleotide oxidized + 6 Acetylthiohexanoyl CoA ⇌ Flavin adenine dinucleotide reduced + 6 acetylthiohex 2 enoyl CoA in the cytosol. acyl CoA dehydrogenase 6 acetylthiohexanoyl CoA, encoded by PP_1893.
- H2O + 6 acetylthiohex 2 enoyl CoA ⇌ 3 Hydroxy 6 acetylthiohexanoyl CoA in the cytosol. 3 hydroxyacyl CoA dehydratase 3 hydroxy 6 acetylthiohexanoyl CoA, encoded by PP_2217 or PP_2136.
- Nicotinamide adenine dinucleotide + 3 Hydroxy 6 acetylthiohexanoyl CoA → H + Nicotinamide adenine dinucleotide reduced + 3 Oxo 6 acetylthiohexanoyl CoA in the cytosol. 3 hydroxyacyl CoA dehydrogenase 3 oxo 6acetylthiohexanoyl CoA, encoded by PP_2136 or PP_2214.
- Coenzyme_A + 3 Oxo 6 acetylthiohexanoyl CoA → Acetyl_CoA + 4 Acetylthiobutanoyl CoA in the cytosol. acetyl CoA C acyltransferase 3 oxo 6 acetylthiohexanoyl CoA, encoded by PP_2215 or PP_2137.
- Flavin adenine dinucleotide oxidized + 4 Acetylthiobutanoyl CoA ⇌ Flavin adenine dinucleotide reduced + 4 acetylthiobut 2 enoyl CoA in the cytosol. acyl CoA dehydrogenase 4 acetylthiobutanoyl CoA, encoded by PP_1893.
- H2O + 4 acetylthiobut 2 enoyl CoA ⇌ 3 Hydroxy 4 acetylthiobutanyl CoA in the cytosol. 3 hydroxyacyl CoA dehydratase 3 hydroxy 4 acetylthiobutanoyl CoA, encoded by PP_2136 or PP_2217.